AGORA2 Escherichia coli O5 K4 L H4 str ATCC 23502: Fatty acid oxidation
Organism: Escherichia coli O5 K4 L H4 str ATCC 23502
8 reactions and 7 genes.

- Acetyl-CoA + Butanoyl-CoA <-> 3-Oxohexanoyl-CoA + CoA in the cytosol. acetyl-CoA C-acyltransferase (butanoyl-CoA) (r) (EC 2.3.1.16), encoded by (ECK4_RS06855 or ECK4_RS16840 or ECK4_RS11445) or (ECK4_RS06855 or ECK4_RS16840 or ECK4_RS11445 or ECK4_RS19565). MetaNetX MNXR343.
- Acetyl-CoA + Hexanoyl-CoA (n-C6:0CoA) <-> 3-Oxooctanoyl-CoA + CoA in the cytosol. acetyl-CoA C-acyltransferase (hexanoyl-CoA) (r) (EC 2.3.1.16), encoded by ECK4_RS06855 or ECK4_RS16840 or ECK4_RS11445. MetaNetX MNXR344.
- Acetyl-CoA + Octanoyl-CoA (n-C8:0CoA) <-> 3-Oxodecanoyl-CoA + CoA in the cytosol. acetyl-CoA C-acyltransferase (octanoyl-CoA) (r) (EC 2.3.1.16), encoded by ECK4_RS06855 or ECK4_RS11445 or ECK4_RS16840. MetaNetX MNXR345.
- Acetyl-CoA + Decanoyl-CoA (n-C10:0CoA) <-> 3-Oxododecanoyl-CoA + CoA in the cytosol. acetyl-CoA C-acyltransferase (decanoyl-CoA) (r) (EC 2.3.1.16), encoded by ECK4_RS11445 or ECK4_RS16840 or ECK4_RS06855. MetaNetX MNXR346.
- Acetyl-CoA + Dodecanoyl-CoA (n-C12:0CoA) <-> 3-Oxotetradecanoyl-CoA + CoA in the cytosol. acetyl-CoA C-acyltransferase (dodecanoyl-CoA) (r) (EC 2.3.1.16), encoded by ECK4_RS06855 or ECK4_RS16840 or ECK4_RS11445. MetaNetX MNXR347.
- Acetyl-CoA + Tetradecanoyl-CoA (n-C14:0CoA) <-> 3-oxopalmitoyl-CoA(4-) + CoA in the cytosol. acetyl-CoA C-acyltransferase (tetradecanoyl-CoA) (r) (EC 2.3.1.16), encoded by ECK4_RS06855 or ECK4_RS16840 or ECK4_RS11445. MetaNetX MNXR348.
- acyl carrier protein + Acetyl-CoA <-> Acetyl-ACP + CoA in the cytosol. Acetyl Coenzyme A Acp Transacylase (EC 2.3.1.38), encoded by ECK4_RS02690 and ECK4_RS02670. MetaNetX MNXR35617.
- acyl carrier protein + Malonyl-CoA <-> CoA + Malonyl-[acyl-carrier protein] in the cytosol. Malonyl Coenzyme A-Acp Transacylase (EC 2.3.1.85), encoded by ECK4_RS02675. MetaNetX MNXR35619.